Glutathione metabolism in Chlamydia trachomatis L2b/Ams5
Subsystem of Path2Models BMID000000142686, a genome-scale metabolic model of Chlamydia trachomatis L2b/Ams5. It holds 4 reactions and 5 genes.
The model assigns no subsystems; reactions are grouped by the KEGG pathway of their KEGG reaction, so a group may be only a fragment of its pathway. Arrows are two-way because the pipeline did not curate directions.

reaction | equation | compartment | EC | gene rule | PMID
MNXR2793_i: 6-phospho-D-gluconate:NADP+ 2-oxidoreductase (decarboxylating) | CO(2) + D-ribulose 5-phosphate(2-) + NADPH <-> 6-phosphonatooxy-D-gluconate + NADP(+) | intracellular | 1.1.1.-, 1.1.1.44 | L2BAMS5_00066 or MetaCyc_GJU4_67_MONOMER | -
MNXR2456_i: D-glucose-6-phosphate:NADP+ 1-oxidoreductase | H(+) + 6-O-phosphono-D-glucono-1,5-lactone + NADPH <-> NADP(+) + beta-D-glucose 6-phosphate(2-) | intracellular | 1.1.1.49 | L2BAMS5_00187 or MetaCyc_GJU4_194_MONOMER | -
MNXR718_i: L-cysteinylglycine dipeptidase | H2O + L-cysteinylglycine <-> glycine + L-cysteine zwitterion | intracellular | 3.4.11.1, 3.4.11.2, 3.4.11.23, 3.4.13.-, 3.4.13.18, 3.4.13.3 | L2BAMS5_00047 | -
MNXR15854_i: R04951 | H2O + R-S-Cysteinylglycine <-> S-alkyl-L-cysteine + glycine | intracellular | 3.4.11.1, 3.4.11.2, 3.4.11.23, 3.4.13.- | L2BAMS5_00047 | -

Genes: L2BAMS5_00066, MetaCyc_GJU4_67_MONOMER, L2BAMS5_00187, MetaCyc_GJU4_194_MONOMER, L2BAMS5_00047